One subsystem of 196620.5 (emmamglass/PATHGENN), a genome-scale metabolic model of Staphylococcus aureus subsp. aureus MW2: 6 reactions and 1 gene.
The model file names no subsystems; reactions are grouped by the subsystem or pathway that their identifiers have in BiGG, VMH, KEGG or MetaCyc, so a group may be only a fragment of its pathway.
The model names genes by KEGG entries, such as sam:MW1983. These are probably homologs, not this organism's own genes.

1. 2-(2'-methylthio)ethylmalate hydroxymutase, EC 5.4.4.-
   2-(2'-Methylthio)ethylmalate <=> 3-(2'-Methylthio)ethylmalate  (cytosol)
   Genes: sam:MW1983

2. 2-(3'-methylthio)heptylmalate hydroxymutase, EC 5.4.4.-
   2-(7'-Methylthio)heptylmalate <=> 3-(7'-Methylthio)heptylmalate  (cytosol)
   Genes: sam:MW1983

3. 2-(3'-methylthio)butylmalate hydroxymutase, EC 5.4.4.-
   2-(4'-Methylthio)butylmalate <=> 3-(4'-Methylthio)butylmalate  (cytosol)
   Genes: sam:MW1983

4. 2-(3'-methylthio)pentylmalate hydroxymutase, EC 5.4.4.-
   2-(5'-Methylthio)pentylmalate <=> 3-(5'-Methylthio)pentylmalate  (cytosol)
   Genes: sam:MW1983

5. 2-(3'-methylthio)hexylmalate hydroxymutase, EC 5.4.4.-
   2-(6'-Methylthio)hexylmalate <=> 3-(6'-Methylthio)hexylmalate  (cytosol)
   Genes: sam:MW1983

6. 2-(3'-methylthio)propylmalate hydroxymutase, EC 5.4.4.-
   2-(3'-Methylthio)propylmalate <=> 3-(3'-Methylthio)propylmalate  (cytosol)
   Genes: sam:MW1983

Subsystem: Glucosinolate biosynthesis